Metabolic pathways - Chromobacterium sp. HL1
KEGG pathway chhl01100
Organism: Chromobacterium sp. HL1 (Prokaryotes > Bacteria > Betaproteobacteria > Neisseriales)
Projected from a reference pathway through KEGG orthologs, so not all of it need apply to this organism.
Only part of this genome's gene assignments is listed here.
Class: Pathway map

[Proline degradation, proline => glutamate (module M00970, complete in this genome)]
1. L-Proline <=> (S)-1-Pyrroline-5-carboxylate. L-Proline + Quinone <=> (S)-1-Pyrroline-5-carboxylate + Hydroquinone (R01253, EC 1.5.5.2). Catalysed by RHH-type transcriptional regulator, proline utilization regulon repressor / proline dehydrogenase / delta 1-pyrroline-5-carboxylate dehydrogenase: putA (AB1Z25_12770).
2. (S)-1-Pyrroline-5-carboxylate <=> L-Glutamate 5-semialdehyde. L-Glutamate 5-semialdehyde <=> (S)-1-Pyrroline-5-carboxylate + H2O (R03314). Non-enzymatic.
3. L-Glutamate 5-semialdehyde <=> L-Glutamate. L-Glutamate 5-semialdehyde + NADP+ + H2O <=> L-Glutamate + NADPH + H+ (R13148, EC 1.2.1.88). Catalysed by RHH-type transcriptional regulator, proline utilization regulon repressor / proline dehydrogenase / delta 1-pyrroline-5-carboxylate dehydrogenase: putA.

[UDP-GlcNAc biosynthesis, prokaryotes, Fru-6P => UDP-GlcNAc (module M00909, complete in this genome)]
1. D-Fructose 6-phosphate <=> D-Glucosamine 6-phosphate. Reaction R00768.
2. D-Glucosamine 6-phosphate <=> alpha-D-Glucosamine 1-phosphate. Reaction R02060.
3. alpha-D-Glucosamine 1-phosphate <=> N-Acetyl-alpha-D-glucosamine 1-phosphate. Acetyl-CoA + alpha-D-Glucosamine 1-phosphate <=> CoA + N-Acetyl-alpha-D-glucosamine 1-phosphate (R05332, EC 2.3.1.157). Catalysed by bifunctional UDP-N-acetylglucosamine pyrophosphorylase / glucosamine-1-phosphate N-acetyltransferase: glmU (AB1Z25_20440).
4. N-Acetyl-alpha-D-glucosamine 1-phosphate <=> UDP-N-acetyl-alpha-D-glucosamine. UTP + N-Acetyl-alpha-D-glucosamine 1-phosphate <=> Diphosphate + UDP-N-acetyl-alpha-D-glucosamine (R00416, EC 2.7.7.23). Catalysed by bifunctional UDP-N-acetylglucosamine pyrophosphorylase / glucosamine-1-phosphate N-acetyltransferase: glmU.

[Further reactions]
Acetyl-[acyl-carrier protein] + Malonyl-[acyl-carrier protein] <=> Acetoacetyl-[acp]. Acetyl-[acyl-carrier protein] + Malonyl-[acyl-carrier protein] <=> Acetoacetyl-[acp] + CO2 + Acyl-carrier protein (R04355, EC 2.3.1.179). Catalysed by 3-oxoacyl-[acyl-carrier-protein] synthase II: fabF (AB1Z25_05005).
Butyryl-[acp] + Malonyl-[acyl-carrier protein] <=> 3-Oxohexanoyl-[acp]. Butyryl-[acp] + Malonyl-[acyl-carrier protein] <=> 3-Oxohexanoyl-[acp] + CO2 + Acyl-carrier protein (R04952, EC 2.3.1.179). Catalysed by 3-oxoacyl-[acyl-carrier-protein] synthase II: fabF.
Hexanoyl-[acp] + Malonyl-[acyl-carrier protein] <=> 3-Oxooctanoyl-[acp]. Hexanoyl-[acp] + Malonyl-[acyl-carrier protein] <=> 3-Oxooctanoyl-[acp] + CO2 + Acyl-carrier protein (R04957, EC 2.3.1.179). Catalysed by 3-oxoacyl-[acyl-carrier-protein] synthase II: fabF.
Octanoyl-[acp] + Malonyl-[acyl-carrier protein] <=> 3-Oxodecanoyl-[acp]. Octanoyl-[acp] + Malonyl-[acyl-carrier protein] <=> 3-Oxodecanoyl-[acp] + CO2 + Acyl-carrier protein (R04960, EC 2.3.1.179). Catalysed by 3-oxoacyl-[acyl-carrier-protein] synthase II: fabF.
Decanoyl-[acp] + Malonyl-[acyl-carrier protein] <=> 3-Oxododecanoyl-[acp]. Decanoyl-[acp] + Malonyl-[acyl-carrier protein] <=> 3-Oxododecanoyl-[acp] + CO2 + Acyl-carrier protein (R04963, EC 2.3.1.179). Catalysed by 3-oxoacyl-[acyl-carrier-protein] synthase II: fabF.
Dodecanoyl-[acyl-carrier protein] + Malonyl-[acyl-carrier protein] <=> 3-Oxotetradecanoyl-[acp]. Dodecanoyl-[acyl-carrier protein] + Malonyl-[acyl-carrier protein] <=> 3-Oxotetradecanoyl-[acp] + CO2 + Acyl-carrier protein (R04726, EC 2.3.1.179). Catalysed by 3-oxoacyl-[acyl-carrier-protein] synthase II: fabF.
Tetradecanoyl-[acp] + Malonyl-[acyl-carrier protein] <=> 3-Oxohexadecanoyl-[acp]. Tetradecanoyl-[acp] + Malonyl-[acyl-carrier protein] <=> 3-Oxohexadecanoyl-[acp] + CO2 + Acyl-carrier protein (R04968, EC 2.3.1.179). Catalysed by 3-oxoacyl-[acyl-carrier-protein] synthase II: fabF.
Fumarate <=> (S)-Malate. (S)-Malate <=> Fumarate + H2O (R01082, EC 4.2.1.2). Catalysed by fumarate hydratase, class II: fumC (AB1Z25_09335).
Acetaldehyde <=> Acetyl-CoA. Acetaldehyde + CoA + NAD+ <=> Acetyl-CoA + NADH + H+ (R00228, EC 1.2.1.10). Catalysed by acetaldehyde dehydrogenase / alcohol dehydrogenase: adhE (AB1Z25_03410).
Succinate <=> Succinyl-CoA. ATP + Succinate + CoA <=> ADP + Orthophosphate + Succinyl-CoA (R00405, EC 6.2.1.5). Catalysed by succinyl-CoA synthetase alpha subunit: sucD (AB1Z25_03210); succinyl-CoA synthetase beta subunit: sucC (AB1Z25_03205).
D-Glyceraldehyde 3-phosphate <=> Glycerone phosphate (R01015, EC 5.3.1.1). Catalysed by triosephosphate isomerase (TIM): tpiA (AB1Z25_17250).
6-(Hydroxymethyl)-7,8-dihydropterin <=> Dihydropteroate. 6-(Hydroxymethyl)-7,8-dihydropterin + 4-Aminobenzoate <=> Dihydropteroate + H2O (R03066, EC 2.5.1.15). Catalysed by dihydropteroate synthase: folP (AB1Z25_18230).
6-Hydroxymethyl-7,8-dihydropterin diphosphate <=> Dihydropteroate. 6-Hydroxymethyl-7,8-dihydropterin diphosphate + 4-Aminobenzoate <=> Diphosphate + Dihydropteroate (R03067, EC 2.5.1.15). Catalysed by dihydropteroate synthase: folP.
L-Methionine <=> S-Adenosyl-L-methionine. Orthophosphate + Diphosphate + S-Adenosyl-L-methionine <=> ATP + L-Methionine + H2O (R00177, EC 2.5.1.6). Catalysed by S-adenosylmethionine synthetase: metK (AB1Z25_17145).
Cobalt-sirohydrochlorin <=> Cobalt-factor III. Cobalt-sirohydrochlorin + S-Adenosyl-L-methionine <=> Cobalt-factor III + S-Adenosyl-L-homocysteine (R05808, EC 2.1.1.151). Catalysed by precorrin-2/cobalt-factor-2 C20-methyltransferase: cobI (AB1Z25_10340).
Cobalt-precorrin 5B <=> Cobalt-precorrin 6. Cobalt-precorrin 5B + S-Adenosyl-L-methionine <=> Cobalt-precorrin 6 + S-Adenosyl-L-homocysteine (R07773, EC 2.1.1.195). Catalysed by cobalt-precorrin-5B (C1)-methyltransferase: cbiD (AB1Z25_10335).
5'-Phosphoribosyl-N-formylglycinamide <=> 2-(Formamido)-N1-(5'-phosphoribosyl)acetamidine. ATP + 5'-Phosphoribosyl-N-formylglycinamide + L-Glutamine + H2O <=> ADP + Orthophosphate + 2-(Formamido)-N1-(5'-phosphoribosyl)acetamidine + L-Glutamate (R04463, EC 6.3.5.3). Catalysed by phosphoribosylformylglycinamidine synthase: purL (AB1Z25_11655).
2-(Formamido)-N1-(5'-phosphoribosyl)acetamidine <=> Aminoimidazole ribotide. ATP + 2-(Formamido)-N1-(5'-phosphoribosyl)acetamidine <=> ADP + Orthophosphate + Aminoimidazole ribotide (R04208, EC 6.3.3.1). Catalysed by phosphoribosylformylglycinamidine cyclo-ligase: purM (AB1Z25_03600).
Phosphoenolpyruvate <=> Pyruvate. ATP + Pyruvate <=> ADP + Phosphoenolpyruvate (R00200, EC 2.7.1.40). Catalysed by pyruvate kinase: pyk (AB1Z25_22280).
Precorrin 2 <=> Precorrin 3A. S-Adenosyl-L-methionine + Precorrin 2 <=> S-Adenosyl-L-homocysteine + Precorrin 3A + H+ (R03948, EC 2.1.1.130). Catalysed by precorrin-2/cobalt-factor-2 C20-methyltransferase: cobI.
UDP-2,3-bis(3-hydroxytetradecanoyl)glucosamine + Lipid X <=> Lipid A disaccharide. UDP-2,3-bis(3-hydroxytetradecanoyl)glucosamine + Lipid X <=> UDP + Lipid A disaccharide (R04606, EC 2.4.1.182). Catalysed by lipid-A-disaccharide synthase: lpxB (AB1Z25_07510).
Lipid A disaccharide <=> 2,3,2'3'-Tetrakis(3-hydroxytetradecanoyl)-D-glucosaminyl-1,6-beta-D-glucosamine 1,4'-bisphosphate. ATP + Lipid A disaccharide <=> ADP + 2,3,2'3'-Tetrakis(3-hydroxytetradecanoyl)-D-glucosaminyl-1,6-beta-D-glucosamine 1,4'-bisphosphate (R04657, EC 2.7.1.130). Catalysed by tetraacyldisaccharide 4'-kinase: lpxK (AB1Z25_03635).
L-Glutamate <=> L-Glutamyl-tRNA(Glu). tRNA(Glu) + L-Glutamate + ATP <=> L-Glutamyl-tRNA(Glu) + Diphosphate + AMP (R05578, EC 6.1.1.17). Catalysed by glutamyl-tRNA synthetase: gltX (AB1Z25_12470).
L-Glutamyl-tRNA(Glu) <=> (S)-4-Amino-5-oxopentanoate. L-Glutamyl-tRNA(Glu) + NADPH + H+ <=> (S)-4-Amino-5-oxopentanoate + tRNA(Glu) + NADP+ (R04109, EC 1.2.1.70). Catalysed by glutamyl-tRNA reductase: hemA (AB1Z25_22480).
Glycine <=> Ammonia. Glycine + Tetrahydrofolate + NAD+ <=> 5,10-Methylenetetrahydrofolate + Ammonia + CO2 + NADH + H+ (R01221, EC 1.4.1.27). Catalysed by glycine cleavage system T protein (aminomethyltransferase): gcvT (AB1Z25_04865).
Malonyl-[acp] methyl ester <=> 3-Ketoglutaryl-[acp] methyl ester. Malonyl-[acp] methyl ester + Malonyl-[acyl-carrier protein] <=> 3-Ketoglutaryl-[acp] methyl ester + CO2 + Acyl-carrier protein (R10115, EC 2.3.1.179). Catalysed by 3-oxoacyl-[acyl-carrier-protein] synthase II: fabF.
Glutaryl-[acp] methyl ester <=> 3-Ketopimeloyl-[acp] methyl ester. Glutaryl-[acp] methyl ester + Malonyl-[acyl-carrier protein] <=> 3-Ketopimeloyl-[acp] methyl ester + CO2 + Acyl-carrier protein (R10119, EC 2.3.1.179). Catalysed by 3-oxoacyl-[acyl-carrier-protein] synthase II: fabF.
Pimeloyl-[acyl-carrier protein] methyl ester <=> Pimeloyl-[acyl-carrier protein]. Pimeloyl-[acyl-carrier protein] methyl ester + H2O <=> Pimeloyl-[acyl-carrier protein] + Methanol (R09725, EC 3.1.1.85). Catalysed by pimeloyl-[acyl-carrier protein] methyl ester esterase: bioH (AB1Z25_00445).
GTP <=> 2,5-Diamino-6-(5-phospho-D-ribosylamino)pyrimidin-4(3H)-one. GTP + 4 H2O <=> Formate + 2,5-Diamino-6-(5-phospho-D-ribosylamino)pyrimidin-4(3H)-one + 2 Orthophosphate (R00425, EC 3.5.4.25). Catalysed by 3,4-dihydroxy 2-butanone 4-phosphate synthase / GTP cyclohydrolase II: ribBA (AB1Z25_11130).
D-Ribulose 5-phosphate <=> L-3,4-Dihydroxybutan-2-one 4-phosphate. D-Ribulose 5-phosphate <=> L-3,4-Dihydroxybutan-2-one 4-phosphate + Formate (R07281, EC 4.1.99.12). Catalysed by 3,4-dihydroxy 2-butanone 4-phosphate synthase / GTP cyclohydrolase II: ribBA.
Thiamin monophosphate <=> Thiamin diphosphate. ATP + Thiamin monophosphate <=> ADP + Thiamin diphosphate (R00617, EC 2.7.4.16). Catalysed by thiamine-monophosphate kinase: thiL (AB1Z25_11115).
(2S,4S)-4-Hydroxy-2,3,4,5-tetrahydrodipicolinate <=> 2,3,4,5-Tetrahydrodipicolinate. 2,3,4,5-Tetrahydrodipicolinate + NAD+ + H2O <=> (2S,4S)-4-Hydroxy-2,3,4,5-tetrahydrodipicolinate + NADH + H+ (R04198, EC 1.17.1.8). Catalysed by 4-hydroxy-tetrahydrodipicolinate reductase: dapB (AB1Z25_14470).
(2S,4S)-4-Hydroxy-2,3,4,5-tetrahydrodipicolinate <=> 2,3,4,5-Tetrahydrodipicolinate. 2,3,4,5-Tetrahydrodipicolinate + NADP+ + H2O <=> (2S,4S)-4-Hydroxy-2,3,4,5-tetrahydrodipicolinate + NADPH + H+ (R04199, EC 1.17.1.8). Catalysed by 4-hydroxy-tetrahydrodipicolinate reductase: dapB.
D-Xylulose <=> D-Xylulose 5-phosphate. ATP + D-Xylulose <=> ADP + D-Xylulose 5-phosphate (R01639, EC 2.7.1.17). Catalysed by xylulokinase: xylB (AB1Z25_14195).
2,3,4,5-Tetrahydrodipicolinate <=> N-Succinyl-2-L-amino-6-oxoheptanedioate. Succinyl-CoA + 2,3,4,5-Tetrahydrodipicolinate + H2O <=> CoA + N-Succinyl-2-L-amino-6-oxoheptanedioate (R04365, EC 2.3.1.117). Catalysed by 2,3,4,5-tetrahydropyridine-2,6-dicarboxylate N-succinyltransferase: dapD (AB1Z25_21165).
Adenosyl cobyrinate hexaamide <=> Adenosyl cobinamide. ATP + Adenosyl cobyrinate hexaamide + (R)-1-Aminopropan-2-ol <=> ADP + Orthophosphate + Adenosyl cobinamide (R07302, EC 6.3.1.10). Catalysed by cobalamin biosynthesis protein CobC: cobD (AB1Z25_10295).
Adenosyl cobyrinate hexaamide <=> Adenosyl cobinamide phosphate. Adenosyl cobyrinate hexaamide + D-1-Aminopropan-2-ol O-phosphate + ATP <=> Adenosyl cobinamide phosphate + ADP + Orthophosphate (R06529, EC 6.3.1.10). Catalysed by cobalamin biosynthesis protein CobC: cobD.
(2S,3R)-3-Hydroxybutane-1,2,3-tricarboxylate <=> Succinate. (2S,3R)-3-Hydroxybutane-1,2,3-tricarboxylate <=> Pyruvate + Succinate (R00409, EC 4.1.3.30). Catalysed by methylisocitrate lyase: prpB (AB1Z25_08725).
N-Acetyl-L-glutamate <=> N-Acetyl-L-glutamate 5-phosphate. ATP + N-Acetyl-L-glutamate <=> ADP + N-Acetyl-L-glutamate 5-phosphate (R02649, EC 2.7.2.8). Catalysed by acetylglutamate kinase: argB (AB1Z25_02305).
N-Acetyl-L-glutamate 5-phosphate <=> N-Acetyl-L-glutamate 5-semialdehyde. N-Acetyl-L-glutamate 5-semialdehyde + Orthophosphate + NADP+ <=> N-Acetyl-L-glutamate 5-phosphate + NADPH + H+ (R03443, EC 1.2.1.38). Catalysed by N-acetyl-gamma-glutamyl-phosphate reductase: argC (AB1Z25_02930).
7-Carboxy-7-carbaguanine <=> 7-Cyano-7-carbaguanine. 2 ATP + Ammonia + 7-Carboxy-7-carbaguanine <=> 2 AMP + 2 Diphosphate + 7-Cyano-7-carbaguanine (R09978, EC 6.3.4.20). Catalysed by 7-cyano-7-deazaguanine synthase: queC (AB1Z25_14925).
2-Dehydro-3-deoxy-D-arabino-heptonate 7-phosphate <=> 3-Dehydroquinate. 2-Dehydro-3-deoxy-D-arabino-heptonate 7-phosphate <=> 3-Dehydroquinate + Orthophosphate (R03083, EC 4.2.3.4). Catalysed by 3-dehydroquinate synthase: aroB (AB1Z25_19420).
Acetate <=> Acetyl-CoA. ATP + Acetate + CoA <=> AMP + Diphosphate + Acetyl-CoA (R00235, EC 6.2.1.1). Catalysed by acetyl-CoA synthetase: acs (AB1Z25_06915).
O-Phospho-4-hydroxy-L-threonine <=> 2-Amino-3-oxo-4-phosphonooxybutyrate. O-Phospho-4-hydroxy-L-threonine + NAD+ <=> 2-Amino-3-oxo-4-phosphonooxybutyrate + NADH + H+ (R05681, EC 1.1.1.262). Catalysed by 4-hydroxythreonine-4-phosphate dehydrogenase: pdxA (AB1Z25_01085).
2-Amino-3-oxo-4-phosphonooxybutyrate <=> 3-Amino-2-oxopropyl phosphate. 2-Amino-3-oxo-4-phosphonooxybutyrate <=> 3-Amino-2-oxopropyl phosphate + CO2 (R07406, EC 1.1.1.262). Catalysed by 4-hydroxythreonine-4-phosphate dehydrogenase: pdxA.
Orotate + 5-Phospho-alpha-D-ribose 1-diphosphate <=> Orotidine 5'-phosphate. Orotidine 5'-phosphate + Diphosphate <=> Orotate + 5-Phospho-alpha-D-ribose 1-diphosphate (R01870, EC 2.4.2.10). Catalysed by orotate phosphoribosyltransferase: pyrE (AB1Z25_01020).
Urocanate <=> 4-Imidazolone-5-propanoate. 4-Imidazolone-5-propanoate <=> Urocanate + H2O (R02914, EC 4.2.1.49). Catalysed by urocanate hydratase: hutU (AB1Z25_22040).
Allantoate <=> Urea. Allantoate + H2O <=> (S)-Ureidoglycolate + Urea (R02422, EC 3.5.3.4). Catalysed by allantoicase: alc (AB1Z25_00240).
dTMP <=> dTDP. ATP + dTMP <=> ADP + dTDP (R02094, EC 2.7.4.9). Catalysed by dTMP kinase: tmk (AB1Z25_02785).
4-Maleylacetoacetate <=> 4-Fumarylacetoacetate (R03181, EC 5.2.1.2). Catalysed by maleylacetoacetate isomerase: maiA (AB1Z25_17105).
L-Arginine <=> N2-Succinyl-L-arginine. Succinyl-CoA + L-Arginine <=> CoA + N2-Succinyl-L-arginine (R00832, EC 2.3.1.109). Catalysed by arginine N-succinyltransferase: aruF (AB1Z25_06230), astA (AB1Z25_06235).
L-Glutamate + L-Cysteine <=> gamma-L-Glutamyl-L-cysteine. ATP + L-Glutamate + L-Cysteine <=> ADP + Orthophosphate + gamma-L-Glutamyl-L-cysteine (R00894, EC 6.3.2.2). Catalysed by glutamate---cysteine ligase: gshA (AB1Z25_00865).
Xanthosine 5'-phosphate <=> GMP. ATP + Xanthosine 5'-phosphate + Ammonia <=> AMP + Diphosphate + GMP (R01230, EC 6.3.5.2). Catalysed by GMP synthase (glutamine-hydrolysing): guaA (AB1Z25_04685).
Xanthosine 5'-phosphate <=> GMP. ATP + Xanthosine 5'-phosphate + L-Glutamine + H2O <=> AMP + Diphosphate + GMP + L-Glutamate (R01231, EC 6.3.5.2). Catalysed by GMP synthase (glutamine-hydrolysing): guaA.
Sulfate <=> Adenylyl sulfate. ATP + Sulfate <=> Diphosphate + Adenylyl sulfate (R00529, EC 2.7.7.4). Catalysed by sulfate adenylyltransferase subunit 2: cysD (AB1Z25_11365).
[Protein]-S8-aminomethyldihydrolipoyllysine + Tetrahydrofolate <=> Dihydrolipoylprotein + 5,10-Methylenetetrahydrofolate + Ammonia (R04125, EC 2.1.2.10). Catalysed by glycine cleavage system T protein (aminomethyltransferase): gcvT.
4-Aminobutanoate <=> Succinate semialdehyde. 4-Aminobutanoate + 2-Oxoglutarate <=> Succinate semialdehyde + L-Glutamate (R01648, EC 2.6.1.19). Catalysed by 4-aminobutyrate aminotransferase: gabT (AB1Z25_02280).
Ubiquinone + NADH + H+ => Ubiquinol + NAD+. Ubiquinone + NADH + H+ + 4 H+ <=> Ubiquinol + NAD+ + 4 H+ (R11945, EC 7.1.1.2). Catalysed by NADH-quinone oxidoreductase subunit F: nuoF (AB1Z25_17210); NADH-quinone oxidoreductase subunit H: nuoH (AB1Z25_17200); NADH-quinone oxidoreductase subunit L: nuoL (AB1Z25_17180).
Malonyl-[acyl-carrier protein] + Hexadecanoyl-[acp] <=> 3-Oxostearoyl-[acp]. Hexadecanoyl-[acp] + Malonyl-[acyl-carrier protein] <=> 3-Oxostearoyl-[acp] + Acyl-carrier protein + CO2 (R07762, EC 2.3.1.179). Catalysed by 3-oxoacyl-[acyl-carrier-protein] synthase II: fabF.
3-Oxopropanoate <=> beta-Alanine. beta-Alanine + 2-Oxoglutarate <=> 3-Oxopropanoate + L-Glutamate (R00908, EC 2.6.1.19). Catalysed by 4-aminobutyrate aminotransferase: gabT.
Fumarate <=> L-Aspartate. L-Aspartate <=> Fumarate + Ammonia (R00490, EC 4.3.1.1). Catalysed by aspartate ammonia-lyase: aspA (AB1Z25_01885).
L-Glutamate <=> (S)-1-Pyrroline-5-carboxylate. (S)-1-Pyrroline-5-carboxylate + NAD+ + 2 H2O <=> L-Glutamate + NADH + H+ (R00707, EC 1.2.1.88). Catalysed by RHH-type transcriptional regulator, proline utilization regulon repressor / proline dehydrogenase / delta 1-pyrroline-5-carboxylate dehydrogenase: putA.
L-erythro-4-Hydroxyglutamate <=> L-1-Pyrroline-3-hydroxy-5-carboxylate. L-1-Pyrroline-3-hydroxy-5-carboxylate + NAD+ + 2 H2O <=> L-erythro-4-Hydroxyglutamate + NADH + H+ (R04444, EC 1.2.1.88). Catalysed by RHH-type transcriptional regulator, proline utilization regulon repressor / proline dehydrogenase / delta 1-pyrroline-5-carboxylate dehydrogenase: putA.
L-erythro-4-Hydroxyglutamate <=> L-1-Pyrroline-3-hydroxy-5-carboxylate. L-1-Pyrroline-3-hydroxy-5-carboxylate + NADP+ + 2 H2O <=> L-erythro-4-Hydroxyglutamate + NADPH + H+ (R04445, EC 1.2.1.88). Catalysed by RHH-type transcriptional regulator, proline utilization regulon repressor / proline dehydrogenase / delta 1-pyrroline-5-carboxylate dehydrogenase: putA.
L-erythro-4-Hydroxyglutamate <=> L-4-Hydroxyglutamate semialdehyde. L-erythro-4-Hydroxyglutamate + NADH + H+ <=> L-4-Hydroxyglutamate semialdehyde + NAD+ + H2O (R05051, EC 1.2.1.88). Catalysed by RHH-type transcriptional regulator, proline utilization regulon repressor / proline dehydrogenase / delta 1-pyrroline-5-carboxylate dehydrogenase: putA.
Acetate <=> Acetyl adenylate. ATP + Acetate <=> Diphosphate + Acetyl adenylate (R00316, EC 6.2.1.1). Catalysed by acetyl-CoA synthetase: acs.
Acetyl adenylate <=> Acetyl-CoA. Acetyl adenylate + CoA <=> AMP + Acetyl-CoA (R00236, EC 6.2.1.1). Catalysed by acetyl-CoA synthetase: acs.
Methylphosphonate <=> alpha-D-Ribose 1-methylphosphonate 5-triphosphate. ATP + Methylphosphonate <=> alpha-D-Ribose 1-methylphosphonate 5-triphosphate + Adenine (R10185, EC 2.7.8.37). Catalysed by alpha-D-ribose 1-methylphosphonate 5-triphosphate synthase subunit PhnH: phnH (AB1Z25_14285); alpha-D-ribose 1-methylphosphonate 5-triphosphate synthase subunit PhnG: phnG (AB1Z25_14280).
Phosphoenolpyruvate <=> Pyruvate. Nucleoside triphosphate + Pyruvate <=> NDP + Phosphoenolpyruvate (R02320, EC 2.7.1.40). Catalysed by pyruvate kinase: pyk.
(S)-3-Hydroxyisobutyrate <=> (S)-Methylmalonate semialdehyde. (S)-3-Hydroxyisobutyrate + NAD+ <=> (S)-Methylmalonate semialdehyde + NADH + H+ (R05066, EC 1.1.1.31). Catalysed by 3-hydroxyisobutyrate dehydrogenase: mmsB (AB1Z25_09555).
Itaconate <=> Itaconyl-CoA. ATP + Itaconate + CoA <=> ADP + Orthophosphate + Itaconyl-CoA (R02404, EC 6.2.1.5). Catalysed by succinyl-CoA synthetase alpha subunit: sucD; succinyl-CoA synthetase beta subunit: sucC.
2-Deoxy-5-keto-D-gluconic acid 6-phosphate <=> 2-Deoxy-5-keto-D-gluconic acid. 2-Deoxy-5-keto-D-gluconic acid + ATP <=> 2-Deoxy-5-keto-D-gluconic acid 6-phosphate + ADP (R05661, EC 2.7.1.92). Catalysed by 5-dehydro-2-deoxygluconokinase: iolC (AB1Z25_14860).
GDP <=> GTP. GTP + Pyruvate <=> GDP + Phosphoenolpyruvate (R00430, EC 2.7.1.40). Catalysed by pyruvate kinase: pyk.
Tetrahydrofolate <=> 10-Formyltetrahydrofolate. 10-Formyltetrahydrofolate + H2O <=> Formate + Tetrahydrofolate (R00944, EC 3.5.1.10). Catalysed by formyltetrahydrofolate deformylase: purU (AB1Z25_05445), purU (AB1Z25_07770).
dATP <=> dADP. dATP + Pyruvate <=> dADP + Phosphoenolpyruvate (R01138, EC 2.7.1.40). Catalysed by pyruvate kinase: pyk.
alpha-D-Glucose 6-phosphate <=> alpha-D-Glucose. Protein N(pi)-phospho-L-histidine + D-Glucose <=> Protein histidine + alpha-D-Glucose 6-phosphate (R02738, EC 2.7.1.199). Catalysed by glucose PTS system EIICB or EIICBA component: ptsG (AB1Z25_17060).
CMP <=> Cytidine. ATP + Cytidine <=> ADP + CMP (R00513, EC 2.7.1.48). Catalysed by uridine kinase: udk (AB1Z25_16900).
CMP <=> Cytidine. UTP + Cytidine <=> UDP + CMP (R00516). Catalysed by uridine kinase: udk.
CMP <=> Cytidine. GTP + Cytidine <=> GDP + CMP (R00517, EC 2.7.1.48). Catalysed by uridine kinase: udk.
CMP <=> Cytidine. dATP + Cytidine <=> dADP + CMP (R01548). Catalysed by uridine kinase: udk.
CMP <=> Cytidine. dGTP + Cytidine <=> dGDP + CMP (R02091). Catalysed by uridine kinase: udk.
CMP <=> Cytidine. dCTP + Cytidine <=> dCDP + CMP (R02371). Catalysed by uridine kinase: udk.
CMP <=> Cytidine. dUTP + Cytidine <=> dUDP + CMP (R02372). Catalysed by uridine kinase: udk.
dUDP <=> dUMP. ATP + dUMP <=> ADP + dUDP (R02098, EC 2.7.4.9). Catalysed by dTMP kinase: tmk.
UMP <=> Uridine. UTP + Uridine <=> UDP + UMP (R00967). Catalysed by uridine kinase: udk.
UMP <=> Uridine. GTP + Uridine <=> GDP + UMP (R00968, EC 2.7.1.48). Catalysed by uridine kinase: udk.
UMP <=> Uridine. ITP + Uridine <=> IDP + UMP (R00970). Catalysed by uridine kinase: udk.
UMP <=> Uridine. dGTP + Uridine <=> dGDP + UMP (R01880). Catalysed by uridine kinase: udk.
UMP <=> Uridine. dTTP + Uridine <=> dTDP + UMP (R02097). Catalysed by uridine kinase: udk.
UMP <=> Uridine. dCTP + Uridine <=> dCDP + UMP (R02327). Catalysed by uridine kinase: udk.
UMP <=> Uridine. dUTP + Uridine <=> dUDP + UMP (R02332). Catalysed by uridine kinase: udk.
Menaquinone <=> Menaquinol. Menaquinone + H+ + NADH <=> Menaquinol + NAD+ (R02964, EC 1.6.5.2). Catalysed by NAD(P)H dehydrogenase (quinone): wrbA (AB1Z25_19495).
dGDP <=> dGTP. dGTP + Pyruvate <=> dGDP + Phosphoenolpyruvate (R01858, EC 2.7.1.40). Catalysed by pyruvate kinase: pyk.
D-Gluconic acid <=> 6-Phospho-D-gluconate. ATP + D-Gluconic acid <=> ADP + 6-Phospho-D-gluconate (R01737, EC 2.7.1.12). Catalysed by gluconokinase: gntK (AB1Z25_11315).
Urea <=> HCO3-. Urea + 2 H2O <=> HCO3- + 2 Ammonia (R13420, EC 3.5.1.5). Catalysed by urease subunit alpha: ureC (AB1Z25_09285).
Propanoate <=> Propanoyl-CoA. ATP + Propanoate + CoA <=> AMP + Diphosphate + Propanoyl-CoA (R00925, EC 6.2.1.1). Catalysed by acetyl-CoA synthetase: acs.
3,4-Dihydroxymandelaldehyde <=> 3,4-Dihydroxyphenylethyleneglycol. 3,4-Dihydroxyphenylethyleneglycol + NAD+ <=> 3,4-Dihydroxymandelaldehyde + NADH + H+ (R04880, EC 1.1.1.1). Catalysed by acetaldehyde dehydrogenase / alcohol dehydrogenase: adhE.
L-Glutamate 5-semialdehyde <=> L-Glutamate. L-Glutamate 5-semialdehyde + NAD+ + H2O <=> L-Glutamate + NADH + H+ (R00245, EC 1.2.1.88). Catalysed by RHH-type transcriptional regulator, proline utilization regulon repressor / proline dehydrogenase / delta 1-pyrroline-5-carboxylate dehydrogenase: putA.
Ethanol <=> Acetaldehyde. Ethanol + NAD+ <=> Acetaldehyde + NADH + H+ (R00754, EC 1.1.1.1). Catalysed by acetaldehyde dehydrogenase / alcohol dehydrogenase: adhE.
Butanal <=> Butanoyl-CoA. Butanal + CoA + NAD+ <=> Butanoyl-CoA + NADH + H+ (R01172, EC 1.2.1.10). Catalysed by acetaldehyde dehydrogenase / alcohol dehydrogenase: adhE.
Phylloquinone <=> Phylloquinol. Phylloquinone + NADH + H+ <=> Phylloquinol + NAD+ (R03816, EC 1.6.5.2). Catalysed by NAD(P)H dehydrogenase (quinone): wrbA.
Glutaminyl-tRNA <=> L-Glutamyl-tRNA(Gln). Glutaminyl-tRNA + L-Glutamate + Orthophosphate + ADP <=> L-Glutamyl-tRNA(Gln) + L-Glutamine + ATP + H2O (R03905, EC 6.3.5.7). Catalysed by aspartyl-tRNA(Asn)/glutamyl-tRNA(Gln) amidotransferase subunit B: gatB (AB1Z25_00575).
trans-3-Chloroallyl aldehyde <=> trans-3-Chloro-2-propene-1-ol. trans-3-Chloro-2-propene-1-ol + NAD+ <=> trans-3-Chloroallyl aldehyde + NADH + H+ (R05233, EC 1.1.1.1). Catalysed by acetaldehyde dehydrogenase / alcohol dehydrogenase: adhE.
cis-3-Chloroallyl aldehyde <=> cis-3-Chloro-2-propene-1-ol. cis-3-Chloro-2-propene-1-ol + NAD+ <=> cis-3-Chloroallyl aldehyde + NADH + H+ (R05234, EC 1.1.1.1). Catalysed by acetaldehyde dehydrogenase / alcohol dehydrogenase: adhE.
(S)-2-Aminobutanoate <=> gamma-L-Glutamyl-L-2-aminobutyrate. ATP + L-Glutamate + (S)-2-Aminobutanoate <=> ADP + Orthophosphate + gamma-L-Glutamyl-L-2-aminobutyrate (R10993, EC 6.3.2.2). Catalysed by glutamate---cysteine ligase: gshA.
Acyl-[acyl-carrier protein] + Malonyl-[acyl-carrier protein] <=> 3-Oxoacyl-[acyl-carrier protein] + CO2 + Acyl-carrier protein (R02768, EC 2.3.1.179). Catalysed by 3-oxoacyl-[acyl-carrier-protein] synthase II: fabF.

[Other genes on the map]
atpA (AB1Z25_20460): F-type H+/Na+-transporting ATPase subunit alpha [K02111; EC 7.1.2.2, 7.2.2.1]

[Modules complete in this genome]
De novo purine biosynthesis, PRPP + glutamine => IMP (M00048)
NADH:quinone oxidoreductase, prokaryotes (M00144)
Pimeloyl-ACP biosynthesis, BioC-BioH pathway, malonyl-ACP => pimeloyl-ACP (M00572)
F-type ATPase, prokaryotes and chloroplasts (M00157)
Proline degradation, proline => glutamate (M00970)
UDP-GlcNAc biosynthesis, prokaryotes, Fru-6P => UDP-GlcNAc (M00909)
UDP-MurNAc biosynthesis, Fru-6P => UDP-MurNAc (M00995)
